SRR9205817.asm1 (Gibbons-Lab/2021_microbiome_course_data): Murein Recycling
Organism: an organism or community that the file does not name
34 reactions and 17 genes.
The model file names no subsystems; reactions are grouped by the subsystem or pathway that their identifiers have in BiGG, VMH, KEGG or MetaCyc, so a group may be only a fragment of its pathway.

1. D-alanine-D-alanine dipeptidase, EC 3.4.13.22
   D-Alanyl-D-alanine + H2O => 2 D-Alanine  (cytosol)
   Genes: k141_57_34

2. L-alanyl-gamma-L-glutamate peptidase, EC 3.4.13.18
   L-alanine-L-glutamate + H2O => L-Alanine + L-Glutamate  (cytosol)
   Genes: k141_48_65 or k141_54_19

3. Murein D,D-endopeptidase (murein5px4p) (periplasm)
   H2O + Two disacharide linked murein units, pentapeptide crosslinked tetrapeptide (A2pm->D-ala) (middle of chain) => Two linked disacharide pentapeptide and tetrapeptide murein units (uncrosslinked, middle of chain)  (periplasm)
   Genes: k141_43_38 or k141_54_38 or k141_82_13

4. Murein D,D-endopeptidase (murein4px4px4p) (periplasm)
   H2O + Three disacharide linked murein units (tetrapeptide crosslinked tetrapeptide (A2pm->D-ala) & tetrapeptide corsslinked tetrapeptide (A2pm->D-ala)) (middle of chain) => Three disacharide linked murein units (tetrapeptide crosslinked tetrapeptide (A2pm->D-ala), one uncrosslinked tetrapaptide) (middle of chain)  (periplasm)
   Genes: k141_43_38 or k141_54_38 or k141_82_13

5. Murein lytic transglycosylase (murein4px4p4p) (periplasm)
   Three disacharide linked murein units (tetrapeptide crosslinked tetrapeptide (A2pm->D-ala), one uncrosslinked tetrapaptide) (middle of chain) => N-Acetyl-D-glucosamine(anhydrous)N-Acetylmuramyl-tetrapeptide + Two disacharide linked murein units, tetrapeptide corsslinked tetrapeptide (A2pm->D-ala) (middle of chain)  (periplasm)
   Genes: k141_48_20 or k141_54_35 or k141_71_31

6. N-Acetyl-D-glucosamine(anhydrous)N-Acetylmuramyl-tetrapeptide amidase (periplasm)
   N-Acetyl-D-glucosamine(anhydrous)N-Acetylmuramyl-tetrapeptide + H2O => L-alanine-D-glutamate-meso-2,6-diaminoheptanedioate-D-alanine + N-Acetyl-D-glucosamine(anhydrous)N-Acetylmuramic acid  (periplasm)
   Genes: k141_2_36

7. Tetrapeptide L,D-carboxypeptidase (periplasm)
   L-alanine-D-glutamate-meso-2,6-diaminoheptanedioate-D-alanine + H2O => L-alanine-D-glutamate-meso-2,6-diaminoheptanedioate + D-Alanine  (periplasm)
   Genes: k141_43_38

8. Tripeptide (LalaDgluMdap) transport via ABC system (periplasm)
   L-alanine-D-glutamate-meso-2,6-diaminoheptanedioate [periplasm] + ATP [cytosol] + H2O [cytosol] => L-alanine-D-glutamate-meso-2,6-diaminoheptanedioate [cytosol] + ADP [cytosol] + H+ [cytosol] + Phosphate [cytosol]
   Genes: k141_143_9

9. UDP-N-acetylmuramate:L-alanyl-gamma-D-glutamyl-meso-diaminopimelate ligase
   L-alanine-D-glutamate-meso-2,6-diaminoheptanedioate + ATP + UDP-N-acetylmuramate => ADP + H+ + Phosphate + UDP-N-acetylmuramoyl-L-alanyl-D-gamma-glutamyl-meso-2,6-diaminopimelate  (cytosol)
   Genes: k141_130_134

10. Tetrapeptide (LalaDgluMdapDala) transport via ABC system (periplasm)
   L-alanine-D-glutamate-meso-2,6-diaminoheptanedioate-D-alanine [periplasm] + ATP [cytosol] + H2O [cytosol] => L-alanine-D-glutamate-meso-2,6-diaminoheptanedioate-D-alanine [cytosol] + ADP [cytosol] + H+ [cytosol] + Phosphate [cytosol]
   Genes: k141_143_9

11. Tetrapeptide L,D-carboxypeptidase
   L-alanine-D-glutamate-meso-2,6-diaminoheptanedioate-D-alanine + H2O => L-alanine-D-glutamate-meso-2,6-diaminoheptanedioate + D-Alanine  (cytosol)
   Genes: k141_90_6

12. UDP-N-acetylmuramate:L-alanyl-gamma-D-glutamyl-meso-diaminopimelate-D-alanine ligase
   L-alanine-D-glutamate-meso-2,6-diaminoheptanedioate-D-alanine + ATP + UDP-N-acetylmuramate => ADP + H+ + Phosphate + UDP-N-acetylmuramoyl-L-alanyl-D-gamma-glutamyl-meso-2,6-diaminopimelate-D-alanine  (cytosol)
   Genes: k141_130_134

13. UDP-N-acetylmuramoyl-L-alanyl-D-gamma-glutamyl-meso-2,6-diaminopimelate-D-alanine L,D-carboxypeptidase
   H2O + UDP-N-acetylmuramoyl-L-alanyl-D-gamma-glutamyl-meso-2,6-diaminopimelate-D-alanine => D-Alanine + UDP-N-acetylmuramoyl-L-alanyl-D-gamma-glutamyl-meso-2,6-diaminopimelate  (cytosol)
   Genes: k141_90_6

14. GlcNAc-anhMurNAc transport in via proton symport (periplasm)
   N-Acetyl-D-glucosamine(anhydrous)N-Acetylmuramic acid [periplasm] + H+ [periplasm] => N-Acetyl-D-glucosamine(anhydrous)N-Acetylmuramic acid [cytosol] + H+ [cytosol]
   Genes: k141_144_28

15. N-Acetyl-D-glucosamine(anhydrous)N-Acetylmuramyl beta -1,4-N-acetylglucosaminidase
   N-Acetyl-D-glucosamine(anhydrous)N-Acetylmuramic acid + H2O => N-Acetyl-D-glucosamine + 1,6-anhydrous-N-Acetylmuramate  (cytosol)
   Genes: k141_57_108

16. N-acetylglucosamine kinase, EC 2.7.1.59
   N-Acetyl-D-glucosamine + ATP => N-Acetyl-D-glucosamine 6-phosphate + ADP + H+  (cytosol)

17. 1,6-anhydrous-N-Acetylmuramate kinase
   1,6-anhydrous-N-Acetylmuramate + ATP + H2O => N-acetylmuramate 6-phosphate + ADP + H+  (cytosol)

18. N-Acetyl-D-glucosamine(anhydrous)N-Acetylmuramyl-tetrapeptide L,D-carboxypeptidase (periplasmic)
   N-Acetyl-D-glucosamine(anhydrous)N-Acetylmuramyl-tetrapeptide + H2O => D-Alanine + N-Acetyl-D-glucosamine(anhydrous)N-Acetylmuramyl-tripeptide  (periplasm)
   Genes: k141_43_38

19. N-Acetyl-D-glucosamine(anhydrous)N-Acetylmuramyl-tripeptide amidase (periplasm)
   N-Acetyl-D-glucosamine(anhydrous)N-Acetylmuramyl-tripeptide + H2O => L-alanine-D-glutamate-meso-2,6-diaminoheptanedioate + N-Acetyl-D-glucosamine(anhydrous)N-Acetylmuramic acid  (periplasm)
   Genes: k141_2_36

20. GlcNAc-anhMurNAc tripeptide transport in via proton symport (periplasm)
   N-Acetyl-D-glucosamine(anhydrous)N-Acetylmuramyl-tripeptide [periplasm] + H+ [periplasm] => N-Acetyl-D-glucosamine(anhydrous)N-Acetylmuramyl-tripeptide [cytosol] + H+ [cytosol]
   Genes: k141_144_28

21. N-Acetyl-D-glucosamine(anhydrous)N-Acetylmuramyl-tripeptide amidase
   N-Acetyl-D-glucosamine(anhydrous)N-Acetylmuramyl-tripeptide + H2O => L-alanine-D-glutamate-meso-2,6-diaminoheptanedioate + N-Acetyl-D-glucosamine(anhydrous)N-Acetylmuramic acid  (cytosol)
   Genes: k141_2_36

22. N-Acetyl-D-glucosamine(anhydrous)N-Acetylmuramyl-tripeptide beta -1,4-N-acetylglucosaminidase
   N-Acetyl-D-glucosamine(anhydrous)N-Acetylmuramyl-tripeptide + H2O => N-Acetyl-D-glucosamine + 1,6-anhydrous-N-Acetylmuramyl-tripeptide  (cytosol)
   Genes: k141_57_108

23. Anhydrous-N-Acetylmuramyl-tripeptide amidase
   1,6-anhydrous-N-Acetylmuramyl-tripeptide + H2O => L-alanine-D-glutamate-meso-2,6-diaminoheptanedioate + 1,6-anhydrous-N-Acetylmuramate  (cytosol)
   Genes: k141_2_36

24. GlcNAc-anhMurNAc tetrapeptide transport in via proton symport (periplasm)
   N-Acetyl-D-glucosamine(anhydrous)N-Acetylmuramyl-tetrapeptide [periplasm] + H+ [periplasm] => N-Acetyl-D-glucosamine(anhydrous)N-Acetylmuramyl-tetrapeptide [cytosol] + H+ [cytosol]
   Genes: k141_144_28

25. N-Acetyl-D-glucosamine(anhydrous)N-Acetylmuramyl-tetrapeptide amidase
   N-Acetyl-D-glucosamine(anhydrous)N-Acetylmuramyl-tetrapeptide + H2O => L-alanine-D-glutamate-meso-2,6-diaminoheptanedioate-D-alanine + N-Acetyl-D-glucosamine(anhydrous)N-Acetylmuramic acid  (cytosol)
   Genes: k141_2_36

26. N-Acetyl-D-glucosamine(anhydrous)N-Acetylmuramyl-tetrapeptide L,D-carboxypeptidase
   N-Acetyl-D-glucosamine(anhydrous)N-Acetylmuramyl-tetrapeptide + H2O => D-Alanine + N-Acetyl-D-glucosamine(anhydrous)N-Acetylmuramyl-tripeptide  (cytosol)
   Genes: k141_90_6

27. N-Acetyl-D-glucosamine(anhydrous)N-Acetylmuramyl-tetrapeptide beta -1,4-N-acetylglucosaminidase
   N-Acetyl-D-glucosamine(anhydrous)N-Acetylmuramyl-tetrapeptide + H2O => N-Acetyl-D-glucosamine + 1,6-anhydrous-N-Acetylmuramyl-tetrapeptide  (cytosol)
   Genes: k141_57_108

28. Anhydrous-N-Acetylmuramyl-tetrapeptide amidase
   1,6-anhydrous-N-Acetylmuramyl-tetrapeptide + H2O => L-alanine-D-glutamate-meso-2,6-diaminoheptanedioate-D-alanine + 1,6-anhydrous-N-Acetylmuramate  (cytosol)
   Genes: k141_2_36

29. Anhydrous-N-Acetylmuramyl-tetrapeptide L,D-carboxypeptidase
   1,6-anhydrous-N-Acetylmuramyl-tetrapeptide + H2O => D-Alanine + 1,6-anhydrous-N-Acetylmuramyl-tripeptide  (cytosol)
   Genes: k141_90_6

30. Murein D,D-endopeptidase (murein4px4p) (periplasm)
   H2O + Two disacharide linked murein units, tetrapeptide corsslinked tetrapeptide (A2pm->D-ala) (middle of chain) => Two linked disacharide tetrapeptide murein units (uncrosslinked, middle of chain)  (periplasm)
   Genes: k141_43_38 or k141_54_38 or k141_82_13

31. Murein lytic transglycosylase (murein4p4p) (periplasm)
   Two linked disacharide tetrapeptide murein units (uncrosslinked, middle of chain) => 2 N-Acetyl-D-glucosamine(anhydrous)N-Acetylmuramyl-tetrapeptide  (periplasm)
   Genes: k141_48_20 or k141_54_35 or k141_71_31

32. Murein L,D-endopeptidase (murein5px3p) (periplasm)
   H2O + Two disacharide linked murein units, pentapeptide corsslinked tripeptide (A2pm->A2pm) (middle of chain) => Two linked disacharide pentapeptide and tripeptide murein units (uncrosslinked, middle of chain)  (periplasm)
   Genes: k141_146_2 or k141_54_38 or k141_66_10

33. Murein lytic transglycosylase (murein4p3p) (periplasm)
   Two linked disacharide tetrapeptide and tripeptide murein units (uncrosslinked, middle of chain) => N-Acetyl-D-glucosamine(anhydrous)N-Acetylmuramyl-tripeptide + N-Acetyl-D-glucosamine(anhydrous)N-Acetylmuramyl-tetrapeptide  (periplasm)
   Genes: k141_48_20 or k141_54_35 or k141_71_31

34. Murein lytic transglycosylase (murein3p3p) (periplasm)
   Two linked disacharide tripeptide murein units (uncrosslinked, middle of chain) => 2 N-Acetyl-D-glucosamine(anhydrous)N-Acetylmuramyl-tripeptide  (periplasm)
   Genes: k141_48_20 or k141_54_35 or k141_71_31